2702.472 (emmamglass/bacterialvaginosis_interactions): Reactions with no subsystem
Organism: Gardnerella vaginalis
84 reactions and 37 genes.
Identifiers like lacy:A4V08_23345 are KEGG genes, often of other species, which seem to stand in for this genome's matching genes.

- UDP-L-arabinofuranose <-> UDP-L-arabinose in the cytosol. Os03g0599800 protein (EC 5.4.99.30), encoded by lacy:A4V08_23345 or gva:HMPREF0424_1179.
- Adenylylselenate + ATP <-> 3'-Phosphoadenylylselenate + ADP + H+ in the cytosol. ATP:adenylylsulfate 3'-phosphotransferase (EC 2.7.1.25), encoded by pcay:FRD00_13355 or rpe:RPE_1761 or abq:ABAZ39_06030 or azt:TSH58p_03810.
- Base Q + tRNA guanine <-> tRNA queuine + Guanine in the cytosol. tRNA-guanine:queuine tRNA-ribosyltransferase (EC 2.4.2.29), encoded by gva:HMPREF0424_1343.
- N-Acetyl-beta-D-glucosamine + ATP <-> 2-acetamido-2-deoxy-1-O-phosphonato-alpha-D-glucopyranose + ADP + H+ in the cytosol. ATP:N-acetyl-D-glucosamine 1-phosphotransferase (EC 2.7.1.162), encoded by mro:MROS_1678.
- Monocarboxylic acid amide + H2O <-> Carboxylic acid + NH3 in the cytosol. Monocarboxylic acid amide amidohydrolase (EC 3.5.1.4), encoded by lagg:B0E33_10030.
- 2 GTP <-> cdiGMP + 2 PPi + 2 H+ in the cytosol. Pled (EC 2.7.7.65), encoded by mbu:Mbur_1899 or cpaf:C6V80_04745 or pcay:FRD00_28285 or gba:J421_2715 or bmx:BMS_2753.
- H2O + ATP + Selenomethionine <-> Se-Adenosylselenomethionine + Phosphate + PPi + H+ in the cytosol. Atp:L-Selenomethione S-Adenosyltransferase (EC 2.5.1.6), encoded by gva:HMPREF0424_0913.
- H2S2O3 + O-Acetyl-L-serine + trdrd <-> Acetate + L-Cysteine + H+ + Sulfite + trdox in the cytosol. O3-Acetyl-L-serine acetate-lyase (adding hydrogen sulfide) (EC 2.5.1.47, 2.5.1.49), encoded by gvg:HMPREF0421_21031 or pfla:Pflav_073950 or gva:HMPREF0424_0640.
- 3 H2O + NADP + H2S <-> NADPH + 5 H+ + Sulfite in the cytosol. Hydrogen Sulfide Nadp Oxidoreductase, no gene assigned.
- 0.5 L-Lysine + 0.5 L-Alanine + 0.25 L-Arginine + 0.5 L-Asparagine + 0.5 L-Aspartate + 0.05 L-Cysteine + 0.25 L-Glutamine + 0.5 L-Glutamate + 0.5 Glycine + 0.05 L-Histidine + 0.5 L-Isoleucine + 0.5 L-Leucine + 0.25 L-Methionine + 0.5 L-Phenylalanine + 0.25 L-Proline + 0.5 L-Serine + 0.5 L-Threonine + 0.05 L-Tryptophan + 0.25 L-Tyrosine + 0.5 L-Valine + H2O + 20 ATP -> Protein biosynthesis + 20 ADP + 20 Phosphate in the cytosol. Protein biosynthesis, no gene assigned.
- 0.4 Protein biosynthesis + 0.15 RNA transcription + 0.05 DNA replication + 0.05 Lipid + 0.2 Cell Wall polymer + 0.2 Cofactor Pool + 20 H2O + 20 ATP -> Biomass + 20 ADP + 20 Phosphate in the cytosol. Biomass Reaction, no gene assigned.
- L-Cysteine + Dethiobiotin -> L-Alanine + 2 H+ + BIOT in the cytosol. biotin synthase (ala-L producing), no gene assigned.
- N-Acetylmuramoyl-Ala + H2O <-> N-Acetyl-D-muramoate + L-Alanine in the cytosol. N-Acetylmuramoyl-Ala amidohydrolase (EC 3.5.1.28), encoded by lagl:BEN83_03485 or cth:Cthe_0605 or aur:HMPREF9243_1865.
- L-ala-L-his + H2O <-> L-Histidine + L-Alanine in the cytosol. aminopeptidase (ala-his), no gene assigned.
- L-ala-L-leu + H2O <-> L-Alanine + L-Leucine in the cytosol. aminopeptidase (ala-leu), no gene assigned.
- L-ala-L-gln + H2O <-> L-Alanine + L-Glutamine in the cytosol. aminopeptidase (ala-gln), no gene assigned.
- L-met-L-ala + H2O <-> L-Alanine + L-Methionine in the cytosol. aminopeptidase (met-ala), no gene assigned.
- 0.005 Fe2+ + 0.005 BIOT + 0.005 PAN + 0.005 Pyridoxol + 0.005 Folate + 0.005 Nicotinamide + 0.005 ABEE + 0.005 Riboflavin + 0.005 Thiamin + 0.005 Co2+ + 0.005 Mn2+ + 0.005 Mg + 0.005 Na+ + 0.005 Ca2+ + 0.005 K+ + 0.005 Cl- + 0.005 Acetyl-CoA + 0.0005 CoA + 0.0005 FAD + 0.005 NAD + 0.005 NADH + 0.005 NADP + 0.005 NADPH + 0.005 ATP + 0.005 ADP + 0.5 Phosphate + 0.005 PPi + 0.005 GTP + 0.005 GDP -> Cofactor Pool in the cytosol. Cofactor Pool, no gene assigned.
- dTDPglucose <-> dTDP-galactose in the cytosol. dTDPglucose 4-epimerase (EC 5.1.3.2), encoded by gva:HMPREF0424_1119.
- tRNA with a 3' cytidine + CTP <-> tRNA with a 3' CC + PPi + H+ in the cytosol. CTP:tRNA cytidylyltransferase (EC 2.7.7.72), encoded by chu:CHU_2535.
- tRNA with a 3' CC + ATP <-> tRNA with a 3' CCA end + PPi + H+ in the cytosol. ATP:tRNA adenylyltransferase (EC 2.7.7.72), encoded by chu:CHU_2535.
- ATP + H2CO3 + Holo-[carboxylase] <-> Carboxybiotin-carboxyl-carrier protein + ADP + Phosphate + H+ in the cytosol. biotin carboxylase (EC 6.3.4.14), encoded by gva:HMPREF0424_1199.
- Starch <-> Dextrin in the cytosol. Alpha-Amylase, Amy3, Putative / 1,4-Alpha-D-Glucan Glucanohydrolase, Putative (EC 3.2.1.1), encoded by gva:HMPREF0424_0609 or gva:HMPREF0424_1294.
- NADP + 6-O-phosphonato-alpha-D-glucopyranose <-> NADPH + H+ + 6-phospho-D-glucono-1-5-lactone in the cytosol. Glucose 6-Phosphate Dehydrogenase (G6P-A) (EC 1.1.1.49), encoded by gva:HMPREF0424_0185.
- 2-Hydroxyethyl-ThPP + Pyruvate <-> (2S)-2-hydroxy-2-methyl-3-oxobutanoate + TPP in the cytosol. (S)-2-Acetolactate pyruvate-lyase (carboxylating) (EC 2.2.1.6), encoded by gva:HMPREF0424_1043.
- 2-Oxobutyrate + 2-Hydroxyethyl-ThPP <-> 2-Aceto-2-hydroxybutanoate + TPP in the cytosol. (S)-2-Aceto-2-hydroxybutanoate pyruvate-lyase (carboxylating) (EC 2.2.1.6), encoded by gva:HMPREF0424_1043.
- Pyruvate + 2-Hydroxyethyl-ThPP <-> TPP + ALCTT in the cytosol. 2-Acetolactate pyruvate-lyase (carboxylating) (EC 2.2.1.6), encoded by gva:HMPREF0424_1043.
- 14 Farnesylfarnesylgeraniol + 37 1-4-Dihydroxy-2-naphthoate <-> 47 2dmmq7 + 27 CO2 + 14 PPi + 135 H+ in the cytosol. R05617_c, encoded by gva:HMPREF0424_0615.
- Cyanoglycoside + H2O <-> Cyanohydrin + D-Glucose in the cytosol. Cyanoglycoside glucohydrolase (EC 3.2.1.21), encoded by noa:BKM31_32915 or now:GBF35_11770.
- D-Glucose + Galactose -> LACT + H2O in the cytosol. B-Galactosidase (EC 3.2.1.108, 3.2.1.23), encoded by bbp:BBPR_0482.
- ATP + D-Fructose <-> ADP + H+ + D-fructose-6-phosphate in the cytosol. Fructokinase (EC 2.7.1.1, 2.7.1.4), encoded by gva:HMPREF0424_0462.
- Se-Adenosylselenohomocysteine + H2O <-> Selenohomocysteine + Adenosine in the cytosol. Se-Adenosylselenohomocysteine hydrolase (EC 3.3.1.1), encoded by gvg:HMPREF0421_20382.
- Isopentenyldiphosphate + Farnesylfarnesylgeraniol -> Solanesyl diphosphate + PPi + H+ in the cytosol. (E)-Octaprenyl-Diphosphate:Isopentenyl-Diphosphate Octaprenyltranstransferase (EC 2.5.1.-, 2.5.1.84, 2.5.1.85), no gene assigned.
- Isopentenyldiphosphate + Solanesyl diphosphate -> (2E,6E,10E,14E,18E,22E,26E,30E,34E)-3,7,11,15,19,23,27,31,35,39-decamethyltetraconta-2,6,10,14,18,22,26,30,34,38-decaen-1-yl diphosphate + PPi + H+ in the cytosol. OPPSYN-RXN (EC 2.5.1.-), no gene assigned.
- Isopentenyldiphosphate + (2E,6E,10E,14E,18E,22E,26E,30E,34E)-3,7,11,15,19,23,27,31,35,39-decamethyltetraconta-2,6,10,14,18,22,26,30,34,38-decaen-1-yl diphosphate -> PPi + H+ + Bactoprenyl diphosphate in the cytosol. undecaprenyl-diphosphate synthase, no gene assigned.
- (E,E,E,E,E,E,E,Z,Z) Decaprenyl diphosphate + Isopentenyldiphosphate <-> PPi + H+ + Bactoprenyl diphosphate in the cytosol. undecaprenyl-diphosphate synthase, no gene assigned.
- CDP-1,2-ditetradecanoylglycerol + Glycerol-3-phosphate <-> Phosphatidylglycerophosphate ditetradecanoyl + CMP in the cytosol. Phosphatidylglycerol synthase (n-C14:0) (EC 2.7.8.5), no gene assigned.
- 0.005 Phosphatidylglycerophosphate ditetradecanoyl + 0.005 Phosphatidylglycerophosphate dihexadecanoyl + 0.005 Phosphatidylglycerol dioctadecanoyl + 0.005 Diglucosyl-1,2 dipalmitoylglycerol + 0.005 Diglucosyl-1,2 dimyristoylglycerol + 0.005 Monoglucosyl-1,2 dipalmitoylglycerol + 0.005 Monoglucosyl-1,2 dimyristoylglycerol -> Lipid in the cytosol. Lipid composition, no gene assigned.
- CDP-1,2-dihexadecanoylglycerol + H2O <-> 1,2-dihexadecanoyl-sn-glycerol 3-phosphate + CMP + H+ in the cytosol. CDP-Diacylglycerol pyrophostatase (n-C16:0) (EC 3.6.1.26), no gene assigned.
- ATP + 1,2-Diacyl-sn-glycerol dihexadecanoyl <-> ADP + 1,2-dihexadecanoyl-sn-glycerol 3-phosphate in the cytosol. diacylglycerol kinase (n-C16:0) (EC 2.7.1.107), no gene assigned.
- 1-hexadecanoyl-sn-glycerol 3-phosphate + Palmitoyl-CoA <-> CoA + 1,2-dihexadecanoyl-sn-glycerol 3-phosphate in the cytosol. palmitoyl-1-acylglycerol-3-phosphate O-acyltransferase (EC 2.3.1.51), no gene assigned.
- 1,2-Diacyl-sn-glycerol ditetradecanoyl + UDP-glucose <-> Monoglucosyl-1,2 dimyristoylglycerol + UDP in the cytosol. myristoyl-UDP-glucosyltransferase (monoglucosyl), no gene assigned.
- UDP-glucose + Monoglucosyl-1,2 dimyristoylglycerol <-> Diglucosyl-1,2 dimyristoylglycerol + UDP in the cytosol. myristoyl-UDP-glucosyltransferase (diglucosyl), no gene assigned.
- L-Prolinylglycine + H2O -> Glycine + 2 H+ + L-Proline in the cytosol. aminopeptidase (pro-gly) (EC 3.4.11.2), no gene assigned.
- TTP + dATP + 0.5 dCTP + 0.5 dGTP + 4 ATP + H2O -> DNA replication + 4 ADP + 4 Phosphate + PPi in the cytosol. DNA replication, no gene assigned.
- tetracosanoate + ATP + CoA -> Lignoceroyl-CoA + PPi + AMP + H+ in the cytosol. fatty-acid--CoA ligase (n-C24:0), peroxisomal, no gene assigned.
- 3 H2O + 3 NAD + 3 O2 + 3 CoA + Lignoceroyl-CoA <-> 3 NADH + 3 Acetyl-CoA + 3 H2O2 + 3 H+ + strcoa in the cytosol. fatty acid oxidation (tetradecansoyl-CoA), peroxisomal, no gene assigned.
- 6 H2O + 6 NAD + 5 O2 + 6 CoA + Tetradecenoyl-CoA <-> 6 NADH + 7 Acetyl-CoA + 5 H2O2 + 7 H+ in the cytosol. Fatty acid oxidation (double bond on odd num. carbon), peroxisomal, no gene assigned.
- Octadecenoyl-CoA + 8 H2O + 8 NAD + 7 O2 + 8 CoA <-> 8 NADH + 9 Acetyl-CoA + 7 H2O2 + 9 H+ in the cytosol. Fatty acid oxidation (double bond on odd num. carbon), peroxisomal, no gene assigned.
- H+ + strcoa + 1-octadecanoyl-sn-glycerol 3-phosphate <-> 1,2-dioctadecanoyl-sn-glycerol 3-phosphate + CoA in the cytosol. stearoyl-1-acylglycerol-3-phosphate O-acyltransferase (EC 2.3.1.51), no gene assigned.
- cardiolipin tetraoctadecanoyl + H2O <-> Phosphatidylglycerol dioctadecanoyl + 1,2-dioctadecanoyl-sn-glycerol 3-phosphate in the cytosol. cardiolipin hydrolase (periplasm, n-C18:0), no gene assigned.
- 2 Phosphatidylglycerol dioctadecanoyl <-> Glycerol + cardiolipin tetraoctadecanoyl in the cytosol. cardiolipin synthase (periplasmic, n-C18:0), no gene assigned.
- NADPH + O2 + 2 H+ + strcoa <-> 2 H2O + NADP + Octadecenoyl-CoA in the cytosol. stearoyl-CoA desaturase (n-C18:0CoA -> n-C18:1CoA), no gene assigned.
- H2O + CoA -> Adenosine 3-5-bisphosphate + 2 H+ + Phosphopantetheine in the cytosol. acyl carrier protein synthase, mitochondrial, no gene assigned.
- H2O + Adenosine 3-5-bisphosphate -> Phosphate + AMP in the cytosol. 3'(2'),5'-BISPHOSPHATE-NUCLEOTIDASE-RXN (EC 3.1.3.7), encoded by gva:HMPREF0424_0442 or kst:KSMBR1_2007 or dal:Dalk_2742.
- 0.5 CTP + 0.5 UTP + 2 ATP + 0.5 GTP + H2O -> RNA transcription + 2 ADP + 2 Phosphate + PPi in the cytosol. RNA transcription, no gene assigned.
- 2,5-Diaminopentanoate + Carbamoylphosphate -> Phosphate + H+ + Citrulline in the cytosol. ornithine carbamoyltransferase (EC 2.1.3.3), no gene assigned.
- ATP + 1,2-Diacyl-sn-glycerol ditetradecanoyl <-> 1,2-ditetradecanoyl-sn-glycerol 3-phosphate + ADP in the cytosol. diacylglycerol kinase (n-C14:0) (EC 2.7.1.107), no gene assigned.
- CDP-1,2-ditetradecanoylglycerol + H2O <-> CMP + H+ + 1,2-ditetradecanoyl-sn-glycerol 3-phosphate in the cytosol. CDP-Diacylglycerol pyrophostatase (n-C14:0) (EC 3.6.1.26), no gene assigned.
- 1-tetradecanoyl-sn-glycerol 3-phosphate + H+ + Myristoyl-ACP <-> 1,2-ditetradecanoyl-sn-glycerol 3-phosphate + ACP in the cytosol. 1-tetradecanoyl-sn-glycerol 3-phosphate O-acyltransferase (n-C14:0) (EC 2.3.1.51), no gene assigned.
- Glycerol-3-phosphate + Myristoyl-ACP <-> 1-tetradecanoyl-sn-glycerol 3-phosphate + ACP in the cytosol. glycerol-3-phosphate acyltransferase (C14:0) (EC 2.3.1.15), no gene assigned.
- H2O + Fructoselysine 6-phosphate <-> L-Lysine + D-glucose-6-phosphate in the cytosol. rxn11511 (EC 3.5.-.-), no gene assigned.
- 1,2-Diacyl-sn-glycerol dihexadecanoyl + UDP-glucose <-> Monoglucosyl-1,2 dipalmitoylglycerol + UDP in the cytosol. palmitoyl-UDP-glucosyltransferase (monoglucosyl), no gene assigned.
- UDP-glucose + Monoglucosyl-1,2 dipalmitoylglycerol <-> Diglucosyl-1,2 dipalmitoylglycerol + UDP in the cytosol. palmitoyl-UDP-glucosyltransferase (diglucosyl), no gene assigned.
- Glycerol-3-phosphate + CDP-1,2-dihexadecanoylglycerol <-> Phosphatidylglycerophosphate dihexadecanoyl + CMP in the cytosol. Phosphatidylglycerol synthase (n-C16:0) (EC 2.7.8.5), no gene assigned.
- 3 Na+ [extracellular] + H2O [extracellular] + ATP [cytosol] + 2 K+ [extracellular] <-> 3 Na+ [cytosol] + ADP [cytosol] + Phosphate [cytosol] + H+ [cytosol] + 2 K+ [cytosol]. Sodium Pump (EC 3.6.3.9, 7.2.2.l), no gene assigned.
- 3 H2O + Selenide + 6 Oxidizedferredoxin <-> 7 H+ + Selenite + 6 Reducedferredoxin in the cytosol. Hydrogen-sulfide:ferredoxin oxidoreductase (EC 1.8.7.1), no gene assigned.
- 3 H2O + 3 NADPH + Selenide <-> 3 NADP + 10 H+ + Selenite in the cytosol. Hydrogen selenide:NADP+ oxidoreductase (EC 1.8.1.2), no gene assigned.
- ADP + GTP + H+ <-> H2O + Phosphate + AppppA in the cytosol. 5',5'''-P-1,P-4-tetraphosphate phosphorylase, no gene assigned.
- CTP + Sedoheptulose7-phosphate <-> H+ + CDP + Sedoheptulose 1,7-bisphosphate in the cytosol. CTP:Sedoheptulose 7-phosphate 1-phosphotransferase (EC 2.7.1.11), no gene assigned.
- UTP + Sedoheptulose7-phosphate <-> UDP + H+ + Sedoheptulose 1,7-bisphosphate in the cytosol. UTP:Sedoheptulose 7-phosphate 1-phosphotransferase (EC 2.7.1.11), no gene assigned.
- CDPglycerol + N-Acetyl-beta-D-mannosaminyl-1,4-N-acetyl-D- glucosaminyldiphosphoundecaprenol -> CMP + Teichoic acid in the cytosol. Teichoic acid biosynthesis, no gene assigned.
- 0.05 Teichoic acid + 1.5 generic peptidoglycan (mass) -> Cell Wall polymer in the cytosol. Gram positive cell wall biosynthesis, no gene assigned.
- H+ + 5 PRPP + 3 Quinolinate -> 6 PPi + 13 CO + 3 Nicotinate ribonucleotide in the cytosol. Nicotinate Nucleotide Pyrophosphate Phosphoribosyltransferase Carboxylating, no gene assigned.
- Undecaprenyl-diphospho-N-acetylmuramoyl-(N-acetylglucosamine)-L-alanyl-gamma-D-glutamyl-L-lysyl-D-alanyl-D-alanine + Undecaprenyl-diphospho-N-acetylmuramoyl--N-acetylglucosamine-L-ala-D-glu-meso-2-6-diaminopimeloyl-D-ala-D-ala + 4 ATP + H2O -> generic peptidoglycan (mass) + Bactoprenyl diphosphate + 0.5 D-Alanine + 4 ADP + 4 Phosphate in the cytosol. Peptidoglycan synthesis, no gene assigned.
- UDP-N-acetylmuramoyl-L-alanyl-D-gamma-glutamyl-meso-2,6-diaminopimelate-D-alanine + H2O <-> D-Alanine + UDP-N-acetylmuramoyl-L-alanyl-D-gamma-glutamyl-meso-2-6-diaminopimelate in the cytosol. UDP-N-acetylmuramoyl-L-alanyl-D-gamma-glutamyl-meso-2,6-diaminopimelate-D-alanine L,D-carboxypeptidase, no gene assigned.
- ProtoporphyrinogenIX <-> 6 H+ + Protoporphyrin in the cytosol. protoporphyrinogen oxidase anaerobic, no gene assigned.
- 3 O2 + 6 H+ + ProtoporphyrinogenIX <-> 6 H2O + Protoporphyrin in the cytosol. Protoporphyrinogen oxidase (EC 1.3.3.4), no gene assigned.
- H+ + Glycerol-3-phosphate + Palmitoyl-CoA <-> CoA + 1-hexadecanoyl-sn-glycerol 3-phosphate in the cytosol. Glycerol-3-Phosphate: Acyl-Coa Acyltransferase (16:0) (EC 2.3.1.15), no gene assigned.
- 7 Isopentenyldiphosphate + Farnesyldiphosphate <-> 7 PPi + 7 H+ + (E,E,E,E,E,E,E,Z,Z) Decaprenyl diphosphate in the cytosol. Decaprenyl diphosphate synthase, no gene assigned.
- H2O + 1.5 O2 + Phosphate + Pyruvate + H+ <-> CO2 + 2 H2O2 + Acetylphosphate in the cytosol. Pyruvate Oxidase (2), no gene assigned.
- ATP + UDP-MurNAc + L-alanine-D-glutamate-meso-2,6-diaminoheptanedioate-D-alanine <-> ADP + Phosphate + H+ + UDP-N-acetylmuramoyl-L-alanyl-D-gamma-glutamyl-meso-2,6-diaminopimelate-D-alanine in the cytosol. UDP-N-acetylmuramate:L-alanyl-gamma-D-glutamyl-meso-diaminopimelate-D-alanine ligase, no gene assigned.
- 2-Oxoglutarate + 2,5-Diaminopentanoate <-> L-Glutamate + L-Glutamate5-semialdehyde in the cytosol. Ornithine Aminotransferase, no gene assigned.
- 40 H2O + 40 ATP + N2 + 12 Reduced-ferredoxins <-> 40 ADP + 40 Phosphate + 2 NH3 + 26 H+ + 3 H2 + 12 Oxidized-ferredoxins in the cytosol. rxn41598_c (EC 1.18.6.2), no gene assigned.

Genes: lacy:A4V08_23345, gva:HMPREF0424_1179, pcay:FRD00_13355, rpe:RPE_1761, abq:ABAZ39_06030, azt:TSH58p_03810, gva:HMPREF0424_1343, gva:HMPREF0424_0442, kst:KSMBR1_2007, dal:Dalk_2742, mro:MROS_1678, lagg:B0E33_10030, mbu:Mbur_1899, cpaf:C6V80_04745, pcay:FRD00_28285, gba:J421_2715, bmx:BMS_2753, gva:HMPREF0424_0913, gvg:HMPREF0421_21031, pfla:Pflav_073950, gva:HMPREF0424_0640, lagl:BEN83_03485, cth:Cthe_0605, aur:HMPREF9243_1865, gva:HMPREF0424_1119, chu:CHU_2535, gva:HMPREF0424_1199, gva:HMPREF0424_0609, gva:HMPREF0424_1294, bbp:BBPR_0482, gva:HMPREF0424_0185, gva:HMPREF0424_1043, gva:HMPREF0424_0615, noa:BKM31_32915, now:GBF35_11770, gva:HMPREF0424_0462, gvg:HMPREF0421_20382